cerevisiaeMod3accoa (notblank/Sacaromises-B-and-C): Fatty Acid Degradation
Organism: Saccharomyces cerevisiae S288C
35 reactions and 10 genes.
The model file names no subsystems; reactions are grouped by the subsystem or pathway that their identifiers have in BiGG, VMH, KEGG or MetaCyc, so a group may be only a fragment of its pathway.

reaction | equation | compartment | EC | gene rule | PMID
ACOAO4p: Acyl CoA oxidase  decanoyl CoA   peroxisomal | Decanoyl-CoA (n-C10:0CoA) + O2 → Trans-Dec-2-enoyl-CoA + Hydrogen peroxide | peroxisome/glyoxysome | - | POX1 | -
ECOAH4p: 3 hydroxyacyl CoA dehydratase  3 hydroxydecanoyl CoA   peroxisomal | (S)-3-Hydroxydecanoyl-CoA ⇌ Trans-Dec-2-enoyl-CoA + H2O | peroxisome/glyoxysome | 4.2.1.17, 4.2.1.74 | FOX2 | -
ACOAO5p: Acyl CoA oxidase  dodecanoyl CoA   peroxisomal | Dodecanoyl-CoA (n-C12:0CoA) + O2 → Trans-Dodec-2-enoyl-CoA + Hydrogen peroxide | peroxisome/glyoxysome | - | POX1 | -
ECOAH5p: 3 hydroxyacyl CoA dehydratase  3 hydroxydodecanoyl CoA   peroxisomal | (S)-3-Hydroxydodecanoyl-CoA ⇌ Trans-Dodec-2-enoyl-CoA + H2O | peroxisome/glyoxysome | 4.2.1.17, 4.2.1.74 | FOX2 | -
ACOAO6p: Acyl CpA oxidase  tetradecanoyl CoA   peroxisomal | O2 + Tetradecanoyl-CoA (n-C14:0CoA) → Hydrogen peroxide + Trans-Tetradec-2-enoyl-CoA | peroxisome/glyoxysome | - | POX1 | -
ECOAH6p: 3 hydroxyacyl CoA dehydratase  3 hydroxytetradecanoyl CoA   peroxisomal | (S)-3-Hydroxytetradecanoyl-CoA ⇌ H2O + Trans-Tetradec-2-enoyl-CoA | peroxisome/glyoxysome | 4.2.1.17, 4.2.1.74 | FOX2 | -
ACOAO9p: Acyl CoA oxidase  hexacanoyl CoA   peroxisomal | Hexacosanoyl CoA n C260CoA + O2 → Hydrogen peroxide + Trans Hexacos 2 enoyl CoA | peroxisome/glyoxysome | - | POX1 | -
ECOAH11p: 3 hydroxyacyl CoA dehydratase  3 hydroxyhexacosyl CoA   peroxisomal | H2O + Trans Hexacos 2 enoyl CoA ⇌ S 3 Hydroxyhexacosyl CoA | peroxisome/glyoxysome | 4.2.1.17 | FOX2 | -
HACD10p: 3 hydroxyacyl CoA dehydrogenase  3 oxohexacosyl CoA   peroxisomal | S 3 Hydroxyhexacosyl CoA + NAD+ ⇌ 3 Oxohexacosyl CoA + H+ + NADH | peroxisome/glyoxysome | 1.1.1.35 | FOX2 | -
FACOAL140: Fatty acid  CoA ligase  tetradecanoate | ATP + CoA + Tetradecanoate (n-C14:0) ⇌ AMP + Diphosphate + Tetradecanoyl-CoA (n-C14:0CoA) | cytosol | - | FAA1 or FAA3 or FAA4 | -
FAO141p_even: Fatty acid oxidation | 6 CoA + 6 H2O + 6 NAD+ + NADPH + 6 O2 + Tetradecenoyl-CoA (n-C14:1CoA) → 7 Acetyl-CoA + 6 Hydrogen peroxide + 5 H+ + 6 NADH + NADP+ | peroxisome/glyoxysome | - | (ECI1 and FOX2 and POT1 and POX1 and SPS19) or (DCI1 and FOX2 and POT1 and POX1 and SPS19) or (DCI1 and ECI1 and FOX2 and POT1 and POX1 and SPS19) | -
FAO141p_odd: Fatty acid oxidation | 6 CoA + 6 H2O + 6 NAD+ + 5 O2 + Tetradecenoyl-CoA (n-C14:1CoA) → 7 Acetyl-CoA + 5 Hydrogen peroxide + 6 H+ + 6 NADH | peroxisome/glyoxysome | - | (ECI1 and FOX2 and POT1 and POX1) or (DCI1 and FOX2 and POT1 and POX1) | -
FAO161p_even: Fatty acid oxidation | 7 CoA + 7 H2O + Hexadecenoyl-CoA (n-C16:1CoA) + 7 NAD+ + NADPH + 7 O2 → 8 Acetyl-CoA + 7 Hydrogen peroxide + 6 H+ + 7 NADH + NADP+ | peroxisome/glyoxysome | - | (ECI1 and FOX2 and POT1 and POX1 and SPS19) or (DCI1 and FOX2 and POT1 and POX1 and SPS19) or (DCI1 and ECI1 and FOX2 and POT1 and POX1 and SPS19) | -
FAO161p_odd: Fatty acid oxidation | 7 CoA + 7 H2O + Hexadecenoyl-CoA (n-C16:1CoA) + 7 NAD+ + 6 O2 → 8 Acetyl-CoA + 6 Hydrogen peroxide + 7 H+ + 7 NADH | peroxisome/glyoxysome | - | (ECI1 and FOX2 and POT1 and POX1) or (DCI1 and FOX2 and POT1 and POX1) | -
FAO181p_even: Fatty acid oxidation | 8 CoA + 8 H2O + 8 NAD+ + NADPH + 8 O2 + Octadecenoyl-CoA (n-C18:1CoA) → 9 Acetyl-CoA + 8 Hydrogen peroxide + 7 H+ + 8 NADH + NADP+ | peroxisome/glyoxysome | - | (ECI1 and FOX2 and POT1 and POX1 and SPS19) or (DCI1 and FOX2 and POT1 and POX1 and SPS19) or (DCI1 and ECI1 and FOX2 and POT1 and POX1 and SPS19) | -
FAO181p_odd: Fatty acid oxidation | 8 CoA + 8 H2O + 8 NAD+ + 7 O2 + Octadecenoyl-CoA (n-C18:1CoA) → 9 Acetyl-CoA + 7 Hydrogen peroxide + 8 H+ + 8 NADH | peroxisome/glyoxysome | - | (ECI1 and FOX2 and POT1 and POX1) or (DCI1 and FOX2 and POT1 and POX1) | -
FAO182p_eveneven: Fatty acid oxidation | 8 CoA + 8 H2O + 8 NAD+ + 2 NADPH + 8 O2 + Octadecynoyl CoA n C182CoA → 9 Acetyl-CoA + 8 Hydrogen peroxide + 6 H+ + 8 NADH + 2 NADP+ | peroxisome/glyoxysome | - | (DCI1 and FOX2 and POT1 and POX1 and SPS19) or (ECI1 and FOX2 and POT1 and POX1 and SPS19) or (DCI1 and ECI1 and FOX2 and POT1 and POX1 and SPS19) | -
FAO182p_evenodd: Fatty acid oxidation | 8 CoA + 8 H2O + 8 NAD+ + NADPH + 7 O2 + Octadecynoyl CoA n C182CoA → 9 Acetyl-CoA + 7 Hydrogen peroxide + 7 H+ + 8 NADH + NADP+ | peroxisome/glyoxysome | - | (ECI1 and FOX2 and POT1 and POX1 and SPS19) or (DCI1 and FOX2 and POT1 and POX1 and SPS19) | -
FAO182p_oddodd: Fatty acid oxidation | 8 CoA + 8 H2O + 8 NAD+ + 6 O2 + Octadecynoyl CoA n C182CoA → 9 Acetyl-CoA + 6 Hydrogen peroxide + 8 H+ + 8 NADH | peroxisome/glyoxysome | - | (ECI1 and FOX2 and POT1 and POX1) or (DCI1 and FOX2 and POT1 and POX1) | -
FAO240p: Fatty acid oxidation  tetradecansoyl CoA   peroxisomal | 3 CoA + 3 H2O + 3 NAD+ + 3 O2 + Tetracosanoyl CoA n C240CoA → 3 Acetyl-CoA + 3 Hydrogen peroxide + 3 H+ + 3 NADH + Stearoyl-CoA (n-C18:0CoA) | peroxisome/glyoxysome | - | FOX2 and POT1 and POX1 | -
ACOAO8p: Acyl CoA oxidase  octadecanoyl CoA   peroxisomal | O2 + Stearoyl-CoA (n-C18:0CoA) → Hydrogen peroxide + Trans-Octadec-2-enoyl-CoA | peroxisome/glyoxysome | - | POX1 | -
ECOAH8p: 3 hydroxyacyl CoA dehydratase  3 hydroxyoctadecanoyl CoA   peroxisomal | (S)-3-Hydroxyoctadecanoyl-CoA ⇌ H2O + Trans-Octadec-2-enoyl-CoA | peroxisome/glyoxysome | 4.2.1.134, 4.2.1.17 | FOX2 | -
PTE8x: Peroxisomal acyl CoA thioesterase | H2O + Stearoyl-CoA (n-C18:0CoA) → CoA + H+ + Octadecanoate (n-C18:0) | peroxisome/glyoxysome | 3.1.2.2 | TES1 | -
FAO80p: Fatty acid oxidation  octanoyl CoA   peroxisomal | 3 CoA + 3 H2O + 3 NAD+ + 3 O2 + Octanoyl-CoA (n-C8:0CoA) → 4 Acetyl-CoA + 3 Hydrogen peroxide + 3 H+ + 3 NADH | peroxisome/glyoxysome | - | FOX2 and POT1 and POX1 | -
HACD4p: 3 hydroxyacyl CoA dehydrogenase  3 oxodecanoyl CoA   peroxisomal | 3-Oxodecanoyl-CoA + H+ + NADH ⇌ (S)-3-Hydroxydecanoyl-CoA + NAD+ | peroxisome/glyoxysome | 1.1.1.211, 1.1.1.35 | FOX2 | -
HACD5p: 3 hydroxyacyl CoA dehydrogenase  3 oxodecanoyl CoA   peroxisomal | 3-Oxododecanoyl-CoA + H+ + NADH ⇌ (S)-3-Hydroxydodecanoyl-CoA + NAD+ | peroxisome/glyoxysome | 1.1.1.211, 1.1.1.35 | FOX2 | -
HACD6p: 3 Hydroxyacyl CoA dehydrogenase  3 oxotetradecanoyl CoA   peroxisomal | 3-Oxotetradecanoyl-CoA + H+ + NADH ⇌ (S)-3-Hydroxytetradecanoyl-CoA + NAD+ | peroxisome/glyoxysome | 1.1.1.211, 1.1.1.35 | FOX2 | -
HACD7p: 3 hydroxyacyl CoA dehydrogenase  3 oxohexadecanoyl CoA   peroxisomal | 3-Oxohexadecanoyl-CoA + H+ + NADH ⇌ (S)-3-Hydroxyhexadecanoyl-CoA + NAD+ | peroxisome/glyoxysome | 1.1.1.211, 1.1.1.35 | FOX2 | -
ECOAH7p: 3 hydroxyacyl CoA dehydratase  3 hydroxyhexadecanoyl CoA   peroxisomal | (S)-3-Hydroxyhexadecanoyl-CoA ⇌ H2O + Trans-Hexadec-2-enoyl-CoA | peroxisome/glyoxysome | 4.2.1.17, 4.2.1.74 | FOX2 | -
HACD8p: 3 hydroxyacyl CoA dehydrogenase  3 oxooctadecanoyl CoA   peroxisomal | 3-Oxooctadecanoyl-CoA + H+ + NADH ⇌ (S)-3-Hydroxyoctadecanoyl-CoA + NAD+ | peroxisome/glyoxysome | 1.1.1.35 | FOX2 | -
PTE10x: Peroxisomal acyl CoA thioesterase | Decanoyl-CoA (n-C10:0CoA) + H2O → CoA + Decanoate (n-C10:0) + H+ | peroxisome/glyoxysome | 3.1.2.2 | TES1 | -
PTE11x: Peroxisomal acyl CoA thioesterase | Dodecanoyl-CoA (n-C12:0CoA) + H2O → CoA + Dodecanoate (n-C12:0) + H+ | peroxisome/glyoxysome | 3.1.2.2 | TES1 | -
PTE12x: Peroxisomal acyl CoA thioesterase | H2O + Tetracosanoyl CoA n C240CoA → CoA + H+ + Tetracosanoate n C240 | peroxisome/glyoxysome | - | TES1 | -
PTE7x: Peroxisomal acyl CoA thioesterase | H2O + Tetradecanoyl-CoA (n-C14:0CoA) → CoA + H+ + Tetradecanoate (n-C14:0) | peroxisome/glyoxysome | 3.1.2.2 | TES1 | -
PTE9x: Peroxisomal acyl CoA thioesterase | H2O + Octanoyl-CoA (n-C8:0CoA) → CoA + H+ + Octanoate (n-C8:0) | peroxisome/glyoxysome | - | TES1 | -